Reactions with no subsystem in Moraxella catarrhalis RH4
Subsystem of AGORA2 Moraxella catarrhalis RH4, a genome-scale metabolic model of Moraxella catarrhalis RH4, version 2.01. It holds 1 reaction.

- 0.0030965 10-Formyltetrahydrofolate + 0.0030965 2-Demethylmenaquinone 8 + 0.0030965 5-Methyltetrahydrofolate + 0.0030965 acyl carrier protein + 0.025011 Peptidoglycan polymer (n subunits) + 0.0030965 Adenosylcobalamin + 0.42793 L-alanine + 0.0030965 S-Adenosyl-L-methionine + 0.2467 L-arginine + 0.20083 L-asparagine + 0.20083 L-aspartate + 40.1102 ATP + 0.0030965 calcium(2+) + 0.0030965 Chloride + 0.010648 cardiolipin (tetraoctadecanoyl, n-C18:0) + 0.010648 cardiolipin (14-methyl-hexadecanoyl, anteiso-C17) + 0.010648 cardiolipin (15-methyl-hexadecanoyl, iso-C17) + 0.0030965 CoA + 0.0030965 Co2+ + 0.025011 core oligosaccharide lipid A + 0.084104 CTP + 0.0030965 Cu2+ + 0.076146 L-cysteine + 0.018691 dATP + 0.013353 dCTP + 0.013353 dGTP + DNA replication + 0.02504 dTDP-L-rhamnose + 0.018691 dTTP + 0.0030965 FAD + 0.0030965 Fe2+ + 0.0030965 Fe3+ + 0.21909 L-glutamine + 0.21909 L-glutamate + 0.50987 Glycine + 0.0030965 Reduced glutathione + 0.13541 GTP + 35.5403 H2O + 0.079264 L-histidine + 0.2418 L-isoleucine + 0.0030965 potassium + 0.02504 KDO(2)-lipid IV(A) with laurate + 0.37539 L-leucine + 0.28544 L-lysine + 0.1278 L-methionine + 0.0030965 magnesium + 0.0030965 Mn2+ + 0.0030965 Menaquinone 8 + 0.0030965 NAD+ + 0.0030965 NADP+ + 0.010648 phosphatidylethanolamine (dioctadecanoyl, n-C18:0) + 0.010648 Phosphatidylethanolamine (14-methyl-hexadecanoyl, anteiso-C17) + 0.010648 Phosphatidylethanolamine (15-methyl-hexadecanoyl, iso-C17) + 0.010648 Phosphatidylglycerol (dioctadecanoyl, n-C18:0) + 0.010648 Phosphatidylglycerol (14-methyl-hexadecanoyl, anteiso-C17) + 0.010648 Phosphatidylglycerol (15-methyl-hexadecanoyl, iso-C17) + 0.15452 L-phenylalanine + 0.0030965 Protoheme + 0.18435 L-proline + Protein biosynthesis + 0.0030965 Putrescine + 0.0030965 Pyridoxal 5-phosphate + 0.0030965 Ubiquinone-8 + 0.0030965 Riboflavin + RNA transcription + 0.17946 L-serine + 0.0030965 Siroheme + 0.0030965 sulfate + 0.0030965 Spermidine + 0.0030965 5,6,7,8-Tetrahydrofolate + 0.0030965 Thiamine diphosphate + 0.21107 L-threonine + 0.047202 L-tryptophan + 0.12068 L-tyrosine + 0.025011 Undecaprenyl diphosphate + 0.090832 UTP + 0.35223 L-valine + 0.0030965 Zinc → 0.025011 Peptidoglycan polymer (n-1 subunits) + 40 ADP + 0.0030965 apoprotein + Produced biomass + 0.0030965 Cobinamide + 0.0030965 5,6-Dimethylbenzimidazole + 40 H+ + 39.9969 phosphate + 0.48461 Diphosphate in the cytoplasm. biomass282, no gene assigned.